SRR9220139.asm1 (Gibbons-Lab/2021_microbiome_course_data): Amino acids and related molecules
Organism: an organism or community that the file does not name
18 reactions and 18 genes.
The model file names no subsystems; reactions are grouped by the subsystem or pathway that their identifiers have in BiGG, VMH, KEGG or MetaCyc, so a group may be only a fragment of its pathway.

reaction | equation | compartment | EC | gene rule | PMID
Tetrahydrodipicolinate acetyltransferase | Acetyl-CoA + H2O + 2,3,4,5-Tetrahydrodipicolinate ⇌ N Acetyl L 2 amino 6 oxopimelate + CoA | cytosol | 2.3.1.-, 2.3.1.89 | k141_243_3 | -
Acetyl L L diaminopimelate aminotransferase | N Acetyl L 2 amino 6 oxopimelate + L-Glutamate → N6 Acetyl LL 2 6 diaminopimelate + 2-Oxoglutarate | cytosol | - | k141_201_27 | -
N6 acetyl LL 2 6 diaminoheptanedioate amidohydrolase | N6 Acetyl LL 2 6 diaminopimelate + H2O ⇌ LL-2,6-Diaminoheptanedioate + Acetate | cytosol | - | k141_224_81 | -
Histidinol phosphate transaminase | L-Glutamate + 3-(Imidazol-4-yl)-2-oxopropyl phosphate ⇌ 2-Oxoglutarate + L-Histidinol phosphate | cytosol | 2.6.1.9 | k141_198_69 | -
Ornithine transaminase | 2-Oxoglutarate + L Ornithine → L-Glutamate 5-semialdehyde + L-Glutamate | cytosol | 2.6.1.13 | k141_55_6 | -
Gamma glutamyltransferase | Reduced glutathione + H2O ⇌ Cys Gly + L-Glutamate | extracellular space | 3.4.19.13 | k141_218_105 | -
3 hydroxyisobutyrate dehydrogenase | 3-Hydroxy-2-methylpropanoate + NAD+ → 2-Methyl-3-oxopropanoate + H+ + NADH | cytosol | - | k141_189_25 or k141_210_5 | -
Imidazole glycerol 3 phosphate synthase | L-Glutamine + 5-[(5-phospho-1-deoxyribulos-1-ylamino)methylideneamino]-1-(5-phosphoribosyl)imidazole-4-carboxamide → 5-Amino-1-(5-Phospho-D-ribosyl)imidazole-4-carboxamide + D-erythro-1-(Imidazol-4-yl)glycerol 3-phosphate + L-Glutamate + H+ | cytosol | 2.4.2.-, 4.1.3.- | k141_198_65 or (k141_198_65 and k141_198_67) | -
Imidazoleglycerol phosphate dehydratase | D-erythro-1-(Imidazol-4-yl)glycerol 3-phosphate → H2O + 3-(Imidazol-4-yl)-2-oxopropyl phosphate | cytosol | 4.2.1.19 | k141_198_68 | -
Ornithine carbamoyltransferase | Carbamoyl phosphate + L Ornithine ⇌ L-Citrulline + H+ + Phosphate | cytosol | 2.1.3.3 | k141_167_2 or k141_192_6 | -
Phosphoribosyl AMP cyclohydrolase | H2O + 1-(5-Phosphoribosyl)-AMP → 1-(5-Phosphoribosyl)-5-[(5-phosphoribosylamino)methylideneamino]imidazole-4-carboxamide | cytosol | 3.5.4.19 | k141_198_64 | -
O succinylhomoserine lyase  methanethiol | Methanethiol + O-Succinyl-L-homoserine → H+ + L-Methionine + Succinate | cytosol | 4.2.99.9 | k141_76_43 | -
L methionine R oxide  H2O2 | Hydrogen peroxide + L-Methionine → H2O + L methionine R oxide | cytosol | - | k141_118_86 | -
L methionine R oxide reductase  trdrd | L methionine R oxide + Reduced thioredoxin → H2O + L-Methionine + Oxidized thioredoxin | cytosol | - | k141_118_86 | -
L methionine S oxide reductase  H2O2 | Hydrogen peroxide + L-Methionine → H2O + L Methionine S oxide | cytosol | - | k141_192_31 | -
L methionine S oxide reductase  trdrd | L Methionine S oxide + Reduced thioredoxin → H2O + L-Methionine + Oxidized thioredoxin | cytosol | 1.8.4.13, 1.8.4.14 | k141_192_31 | -
Tryptophanase  L cysteine | L-Cysteine + H2O → Hydrogen sulfide + Ammonium + Pyruvate | cytosol | 4.4.1.1, 4.4.1.28, 4.4.1.8 | k141_76_43 | -
2 keto 4 methylthiobutyrate transamination | 2-keto-4-methylthiobutyrate + L-Aspartate → L-Methionine + Oxaloacetate | cytosol | - | k141_196_4 | -